S. cerevisiae genome-scale model (desmondlun/MOST): Quinone biosynthesis
Organism: an organism or community that the file does not name
14 reactions.

- chorismate -> 4-hydroxybenzoate + pyruvate in the cytosol. Anthranilate synthase component 1 (EC 4.1.3.27), no gene assigned.
- 4-hydroxybenzoate + all-trans-nonaprenyl diphosphate -> 3-nonaprenyl-4-hydroxybenzoate + diphosphate in the cytosol. Geranylgeranyl transferase type-2 subunit beta (EC 2.5.1.60), no gene assigned.
- 3-nonaprenyl-4-hydroxybenzoate -> 2-nonaprenylphenol + CO2 in the cytosol. Phenylacrylic acid decarboxylase (EC 4.1.1.-), no gene assigned.
- 2-nonaprenylphenol + oxygen -> 2-nonaprenyl-6-hydroxyphenol in the cytosol. 2-octaprenylphenol hydroxylase (EC 1.13.14.-), no gene assigned.
- 4-hydroxybenzoate + all-trans-nonaprenyl diphosphate -> 3-nonaprenyl-4-hydroxybenzoate + diphosphate in the cytosol. Hexaprenyl pyrophosphate synthetase, mitochondrial (EC 2.5.1.-), no gene assigned.
- 4-hydroxybenzoate + all-trans-nonaprenyl diphosphate -> 3-nonaprenyl-4-hydroxybenzoate + diphosphate in the cytosol. Para-hydroxybenzoate--polyprenyltransferase, mitochondrial (EC 2.5.1.-), no gene assigned.
- 4-hydroxybenzoate + all-trans-nonaprenyl diphosphate -> 3-nonaprenyl-4-hydroxybenzoate + diphosphate in the cytosol. Protoheme IX farnesyltransferase, mitochondrial (EC 2.5.1.-), no gene assigned.
- 4-hydroxybenzoate + all-trans-nonaprenyl diphosphate -> 3-nonaprenyl-4-hydroxybenzoate + diphosphate in the cytosol. Protein farnesyltransferase subunit beta (EC 2.5.1.58), no gene assigned.
- 4-hydroxybenzoate + all-trans-nonaprenyl diphosphate -> 3-nonaprenyl-4-hydroxybenzoate + diphosphate in the cytosol. Dehydrodolichyl diphosphate synthetase (EC 2.5.1.-), no gene assigned.
- 4-hydroxybenzoate + all-trans-nonaprenyl diphosphate -> 3-nonaprenyl-4-hydroxybenzoate + diphosphate in the cytosol. Cis-prenyltransferase (EC 2.5.1.-), no gene assigned.
- 2-nonaprenyl-6-methoxyphenol + oxygen -> 2-nonaprenyl-6-methoxy-1,4-benzoquinone in the mitochondria. 2-octaprenyl-6-methoxyphenol hydroxylase (EC 1.14.13.-), no gene assigned.
- 2-nonaprenyl-6-methoxy-1,4-benzoquinone + S-adenosyl-L-methionine -> 2-nonaprenyl-3-methyl-6-methoxy-1,4-benzoquinone + S-adenosyl-L-homocysteine in the mitochondria. Ubiquinone biosynthesis methyltransferase COQ5, mitochondrial (EC 2.1.1.-), no gene assigned.
- 2-nonaprenyl-3-methyl-6-methoxy-1,4-benzoquinone + oxygen -> 3-demethylubiquinone-9 in the mitochondria. Ubiquinone biosynthesis monooxygenase COQ6 (EC 1.14.13.-), no gene assigned.
- 3-demethylubiquinone-9 + S-adenosyl-L-methionine -> S-adenosyl-L-homocysteine + ubiquinol in the mitochondria. Hexaprenyldihydroxybenzoate methyltransferase, mitochondrial (EC 2.1.1.114), no gene assigned.